Cardiolipin Biosynthesis CL(8:0/i-14:0/19:0/i-20:0) (SMP0386650)

Organism: Homo sapiens
Category: Metabolite Pathway / Metabolic

Description
Cardiolipin (CL) is an important component of the inner mitochondrial membrane where it constitutes about 20% of the total lipid composition. It is essential for the optimal function of numerous enzymes that are involved in mitochondrial energy metabolism (Wikipedia). Cardiolipin biosynthesis occurs mainly in the mitochondria, but there also exists an alternative synthesis route for CDP-diacylglycerol that takes place in the endoplasmic reticulum. This second route may supplement this pathway. All membrane-localized enzymes are coloured dark green in the image. First, dihydroxyacetone phosphate (or glycerone phosphate) from glycolysis is used by the cytosolic enzyme glycerol-3-phosphate dehydrogenase [NAD(+)] to synthesize sn-glycerol 3-phosphate. Second, the mitochondrial outer membrane enzyme glycerol-3-phosphate acyltransferase esterifies an acyl-group to the sn-1 position of sn-glycerol 3-phosphate to form 1-acyl-sn-glycerol 3-phosphate (lysophosphatidic acid or LPA). Third, the enzyme 1-acyl-sn-glycerol-3-phosphate acyltransferase converts LPA into phosphatidic acid (PA or 1,2-diacyl-sn-glycerol 3-phosphate) by esterifying an acyl-group to the sn-2 position of the glycerol backbone. PA is then transferred to the inner mitochondrial membrane to continue cardiolipin synthesis. Fourth, magnesium-dependent phosphatidate cytidylyltransferase catalyzes the conversion of PA into CDP-diacylglycerol. Fifth, CDP-diacylglycerol--glycerol-3-phosphate 3-phosphatidyltransferase synthesizes phosphatidylglycerophosphate (PGP). Sixth, phosphatidylglycerophosphatase and protein-tyrosine phosphatase dephosphorylates PGP to form phosphatidylglycerol (PG). Last, cardiolipin synthase catalyzes the synthesis of cardiolipin by transferring a phosphatidyl group from a second CDP-diacylglycerol to PG. It requires a divalent metal cation cofactor.

Reactions among these elements
1. Dihydroxyacetone phosphate + NADH => Glycerol 3-phosphate + NAD; catalysed by Glycerol-3-phosphate dehydrogenase [NAD(+)], cytoplasmic (GPD1)
2. Octanoyl-CoA + Glycerol 3-phosphate => Coenzyme A + LysoPA(8:0/0:0); catalysed by Glycerol-3-phosphate acyltransferase (GPAM)
3. LysoPA(8:0/0:0) + Isotetradecanoyl-CoA => Coenzyme A + PA(8:0/i-14:0); catalysed by 1-Acyl-sn-glycerol-3-phosphate acyltransferase epsilon

Proteins
Glycerol-3-phosphate dehydrogenase [NAD(+)], cytoplasmic (GPD1, P21695); 1-Acyl-sn-glycerol-3-phosphate acyltransferase epsilon (AGPAT5, Q9NUQ2); Phosphatidate cytidylyltransferase 2 (CDS2, O95674); CDP-diacylglycerol--glycerol-3-phosphate 3-phosphatidyltransferase, mitochondrial (PGS1, Q32NB8); Phosphatidylglycerophosphatase and protein-tyrosine phosphatase 1 (PTPMT1, Q8WUK0); Cardiolipin synthase (CRLS1, Q9UJA2); Glycerol-3-phosphate acyltransferase

Genes in the diagram
GPAM

Metabolites
Coenzyme A; Cytidine monophosphate; Cytidine triphosphate; Dihydroxyacetone phosphate; Glycerol 3-phosphate; Hydrogen Ion; Isotetradecanoyl-CoA; LysoPA(8:0/0:0); NAD; NADH; Octanoyl-CoA; PA(8:0/i-14:0); PG(16:0/16:0); Phosphate; Pyrophosphate; Water

References
PMID 16678169, PMID 21173190, PMID 22409430, PMID 16460752, PMID 24549054, PMID 7772607, PMID 14702039, PMID 17974005